Nitrogen metabolism in an organism or community that the file does not name
Subsystem of Model Exported from COBRA Toolbox (davinsaviro/21soilGEMs), a genome-scale metabolic model of an organism or community that the file does not name. It holds 16 reactions and 18 genes.

1. L-glutamate:ferredoxin oxidoreductase (transaminating) (R00021)
   2 L-Glutamate + 2 Oxidized ferredoxin <=> 2-Oxoglutarate + L-Glutamine + 2 H+ + 2 Reduced ferredoxin  (cytoplasm)
   Genes: Cau_ji_chr_4507
   Note: Included by getKEGGModelForOrganism (using HMMs)

2. L-glutamate:NADP+ oxidoreductase (transaminating) (R00114)
   NADP+ + 2 L-Glutamate <=> NADPH + 2-Oxoglutarate + L-Glutamine + H+  (cytoplasm)
   Genes: Cau_ji_chr_4507 or Cau_ji_chr_4508
   Note: Included by getKEGGModelForOrganism (using HMMs)

3. L-glutamate:NAD+ oxidoreductase (deaminating) (R00243)
   H2O + NAD+ + L-Glutamate <=> NADH + Ammonia + 2-Oxoglutarate + H+  (cytoplasm)
   Genes: Cau_ji_chr_0019
   Note: Included by getKEGGModelForOrganism (using HMMs)

4. L-glutamate:NADP+ oxidoreductase (deaminating) (R00248)
   H2O + NADP+ + L-Glutamate <=> NADPH + Ammonia + 2-Oxoglutarate + H+  (cytoplasm)
   Genes: Cau_ji_chr_4507 or Cau_ji_chr_4508
   Note: Included by getKEGGModelForOrganism (using HMMs)

5. L-Glutamate:ammonia ligase (ADP-forming) (R00253)
   ATP + Ammonia + L-Glutamate <=> ADP + Orthophosphate + L-Glutamine  (cytoplasm)
   Genes: Cau_ji_chr_2547 or Cau_ji_chr_0857
   Note: Included by getKEGGModelForOrganism (using HMMs)

6. Ammonia:ferredoxin oxidoreductase (R00790)
   2 H2O + Ammonia + 6 Oxidized ferredoxin <=> 6 H+ + Nitrite + 6 Reduced ferredoxin  (cytoplasm)
   Genes: Cau_ji_chr_1524
   Note: Included by getKEGGModelForOrganism (using HMMs)

7. nitric-oxide:ferricytochrome-c oxidoreductase (R00783)
   H2O + Ferricytochrome c + Nitric oxide <=> H+ + Nitrite + Ferrocytochrome c  (cytoplasm)
   Genes: Cau_ji_pla_0119
   Note: Included by getKEGGModelForOrganism (using HMMs)

8. nitric-oxide:oxidized azurin oxidoreductase (R00785)
   H2O + Nitric oxide + Oxidized azurin <=> H+ + Nitrite + Reduced azurin  (cytoplasm)
   Genes: Cau_ji_pla_0119
   Note: Included by getKEGGModelForOrganism (using HMMs)

9. ammonia:NAD+ oxidoreductase (R00787)
   2 H2O + 3 NAD+ + Ammonia <=> 3 NADH + 3 H+ + Nitrite  (cytoplasm)
   Genes: Cau_ji_chr_1968 or Cau_ji_chr_4410 or Cau_ji_chr_1991
   Note: Included by getKEGGModelForOrganism (using HMMs)

10. nitrite:ferredoxin oxidoreductase (R00791)
   H2O + Nitrite + 2 Oxidized ferredoxin <=> 2 Reduced ferredoxin + Nitrate  (cytoplasm)
   Genes: Cau_ji_chr_1992
   Note: Included by getKEGGModelForOrganism (using HMMs)

11. nitrite:acceptor oxidoreductase (R00798)
   H2O + Acceptor + Nitrite <=> Reduced acceptor + Nitrate  (cytoplasm)
   Genes: Cau_ji_chr_1992 or Cau_ji_chr_1968 or Cau_ji_chr_4410
   Note: Included by getKEGGModelForOrganism (using HMMs)

12. ferrocytochrome:nitrate oxidoreductase (R03071)
   Nitrate + 2 Ferrocytochrome <=> H2O + Nitrite + 2 Ferricytochrome  (cytoplasm)
   Genes: Cau_ji_chr_1992
   Note: Included by getKEGGModelForOrganism (using HMMs)

13. ammonia:ferricytochrome-c oxidoreductase (R05712)
   2 H2O + Ammonia + 6 Ferricytochrome c <=> 6 H+ + Nitrite + 6 Ferrocytochrome c  (cytoplasm)
   Genes: Cau_ji_pla_0112 or Cau_ji_chr_0916
   Note: Included by getKEGGModelForOrganism (using HMMs)

14. ethylnitronate:oxygen 2-oxidoreductase (nitrite-forming) (R00025)
   Oxygen + Reduced FMN + Ethylnitronate => H2O + FMN + Acetaldehyde + Nitrite  (cytoplasm)
   Genes: Cau_ji_chr_1123 or Cau_ji_chr_0416
   Note: Included by getKEGGModelForOrganism (using HMMs)

15. ATP:carbamate phosphotransferase (R01395)
   ATP + Carbamate <=> ADP + Carbamoyl phosphate  (cytoplasm)
   Genes: Cau_ji_chr_0548 or Cau_ji_chr_3438
   Note: Included by getKEGGModelForOrganism (using HMMs)

16. carbonate hydro-lyase (carbon-dioxide-forming) (R10092)
   H+ + HCO3- <=> H2O + CO2  (cytoplasm)
   Genes: Cau_ji_chr_4185
   Note: Included by getKEGGModelForOrganism (using HMMs)

Genes: Cau_ji_chr_4507, Cau_ji_chr_1123, Cau_ji_chr_0416, Cau_ji_chr_4508, Cau_ji_chr_0019, Cau_ji_chr_2547, Cau_ji_chr_0857, Cau_ji_pla_0119, Cau_ji_chr_1968, Cau_ji_chr_4410, Cau_ji_chr_1991, Cau_ji_chr_1524, Cau_ji_chr_1992, Cau_ji_chr_0548, Cau_ji_chr_3438, Cau_ji_pla_0112, Cau_ji_chr_0916, Cau_ji_chr_4185